One subsystem of Model Exported from COBRA Toolbox (emilpaulitz/PCM), a genome-scale metabolic model of an organism or community that the file does not name: 3 reactions.

reaction | equation | compartment | EC | gene rule | PMID
succinate-semialdehyde:NAD+ oxidoreductase | H2O, water + Succinate semialdehyde + NAD+ + 0.448643 prot_standard -> NADH + Succinate + H+, proton | chloroplast | 1.2.1.16, 1.2.1.24 | - | -
4-aminobutanoate:2-oxoglutarate aminotransferase | alpha-Ketoglutarate, 2-Oxoglutarate + H+, proton + 4-Aminobutanoate + 0.448643 prot_standard -> Glutamate + Succinate semialdehyde | chloroplast | 2.6.1.19 | - | -
4-aminobutanoate:2-oxoglutarate aminotransferase (reversible) | Glutamate + Succinate semialdehyde + 0.448643 prot_standard -> alpha-Ketoglutarate, 2-Oxoglutarate + H+, proton + 4-Aminobutanoate | chloroplast | 2.6.1.19 | - | -

Subsystem: MetaCyc:4-aminobutanoate degradation I